One subsystem of AGORA2 Acinetobacter baumannii NIPH 1734, a genome-scale metabolic model of Acinetobacter baumannii NIPH 1734, version 2.01: 36 reactions and 44 genes.

1. 3-hydroxyisobutyryl-CoA hydrolase, EC 3.1.2.4
   (S)-3-Hydroxyisobutyryl-CoA + H2O -> 3-hydroxy-2-methylpropanoate + CoA + H+  (cytosol)
   Genes: F976_RS21950 or F976_RS14730
   MetaNetX MNXR32754

2. 3 hydroxyisobutyrate dehydrogenase, EC 1.1.1.31
   3-hydroxy-2-methylpropanoate + NAD+ -> 2-methyl-3-oxopropanoate + H+ + NADH  (cytosol)
   Genes: F976_RS21970 or (F976_RS11305 or F976_RS07895 or F976_RS15840 or F976_RS16515 or F976_RS21010)
   MetaNetX MNXR2960

3. methylmalonate-semialdehyde dehydrogenase, EC 1.2.1.27
   2-methyl-3-oxopropanoate + CoA + NAD+ -> CO2 + NADH + Propanoyl-CoA  (cytosol)
   Genes: F976_RS10855 or F976_RS21975
   MetaNetX MNXR3609

4. acyl-CoA dehydrogenase (Isobutiryl-CoA), EC 1.3.8.1
   2 isobutyryl-CoA(4-) + O2 -> 2 2-Methylprop-2-enoyl-CoA + 2 H2O  (cytosol)
   Genes: F976_RS11310 or F976_RS15825 or F976_RS17195 or F976_RS15880 or F976_RS21960
   MetaNetX MNXR428

5. 2-Methylpropanoyl-coa[c]:(acceptor) 2,3-oxidoreductase, EC 1.3.8.1, 1.3.8.7, 1.3.99.12
   FAD + isobutyryl-CoA(4-) <-> 2-Methylprop-2-enoyl-CoA + FADH2  (cytosol)
   Genes: F976_RS14475
   MetaNetX MNXR81485

6. dihydroxy-acid dehydratase (2,3-dihydroxy-3-methylbutanoate), EC 4.2.1.9
   (R)-2,3-Dihydroxy-3-methylbutanoate -> 3-methyl-2-oxobutanoate + H2O  (cytosol)
   Genes: 1217644.3.69.peg
   MetaNetX MNXR68691

7. 3-methyl-2-oxobutanoate synthase, EC 2.3.3.13, 4.1.3.12
   3-Carboxy-3-hydroxy-4-methylpentanoate + CoA + H+ <-> 3-methyl-2-oxobutanoate + Acetyl-CoA + H2O  (cytosol)
   Genes: 1217644.3.3120.peg
   MetaNetX MNXR3135

8. Valine Transaminase, EC 2.6.1.42, 2.6.1.6
   2-Oxoglutarate + L-valine <-> 3-methyl-2-oxobutanoate + L-glutamate  (cytosol)
   Genes: 1217644.3.563_18.peg
   KEGG R01214; MetaNetX MNXR96230

9. Isoleucine Transaminase, EC 2.6.1.42
   2-Oxoglutarate + L-isoleucine <-> 3-methyl-2-oxopentanoate + L-glutamate  (cytosol)
   Genes: 1217644.3.563_18.peg
   Rhea 24804; KEGG R02199; MetaNetX MNXR96228

10. 2-oxoisovalerate dehydrogenase (acylating; 3-methyl-2-oxopentanoate), EC 1.2.1.25
   3-methyl-2-oxopentanoate + CoA + NAD+ -> 2-methylbutanoyl-CoA(4-) + CO2 + NADH  (cytosol)
   MetaNetX MNXR79602

11. (S)-2-methylbutanoyl-coa[c]:acceptor 2,3-oxidoreductase, EC 1.3.8.1, 1.3.8.7, 1.3.99.12
   2-methylbutanoyl-CoA(4-) + FAD <-> 2-methylcrotonoyl-CoA(4-) + FADH2  (cytosol)
   Genes: F976_RS14475
   MetaNetX MNXR81481

12. (S)-2-methylbutanoyl-CoA:oxygen 2,3-oxidoreductase, EC 1.3.8.1
   2 2-methylbutanoyl-CoA(4-) + O2 -> 2 2-methylcrotonoyl-CoA(4-) + 2 H2O  (cytosol)
   Genes: (F976_RS21920 or F976_RS13090 or F976_RS10640 or F976_RS06630 or F976_RS10365) or (F976_RS17195 or F976_RS21960 or F976_RS15880 or F976_RS11310 or F976_RS15825)
   MetaNetX MNXR79601

13. Leucine Transaminase, EC 2.6.1.42, 2.6.1.6, 2.6.1.67
   2-Oxoglutarate + L-leucine <-> 4-methyl-2-oxopentanoate + L-glutamate  (cytosol)
   Genes: 1217644.3.563_18.peg
   Rhea 18324; KEGG R01090; MetaNetX MNXR96229

14. 2-oxoisovalerate dehydrogenase (acylating; 4-methyl-2-oxopentaoate), EC 1.2.1.25
   4-methyl-2-oxopentanoate + CoA + NAD+ <-> CO2 + Isovaleryl-CoA + NADH  (cytosol)
   MetaNetX MNXR3955

15. 3-Methylbutanoyl-CoA:(acceptor) 2,3-oxidoreductase, EC 1.3.8.4
   FAD + Isovaleryl-CoA <-> 3-methylbut-2-enoyl-CoA(4-) + FADH2  (cytosol)
   Genes: F976_RS15750
   MetaNetX MNXR81484

16. Methylcrotonyl-CoA carboxylase, EC 6.4.1.4
   3-methylbut-2-enoyl-CoA(4-) + ATP + Bicarbonate <-> trans-3-methylglutaconyl-CoA(5-) + ADP + H+ + phosphate  (cytosol)
   Genes: F976_RS15765 or (F976_RS15755 and unknown gene)
   MetaNetX MNXR3438

17. (S)-3-Hydroxy-3-methylglutaryl-CoA hydro-lyase, EC 4.2.1.18
   Hydroxymethylglutaryl-CoA <-> trans-3-methylglutaconyl-CoA(5-) + H2O  (cytosol)
   Genes: F976_RS15760
   MetaNetX MNXR3519

18. (2R,3S)-3-methylmalate:NAD+ oxidoreductase
   D-erythro-3-Methylmalate + NAD+ -> 2-Oxobutanoate + CO2 + NADH  (cytosol)
   Genes: 1217644.3.3174.peg

19. (S)-2-Aceto-2-hydroxybutanoate pyruvate-lyase (carboxylating), EC 2.2.1.6
   2-Oxobutanoate + Hydroxy ethyl Thiamin diphosphate <-> (S)-2-Aceto-2-hydroxybutanoate + Thiamine diphosphate  (cytosol)
   Genes: 1217644.3.3071_7.peg or 1217644.3.3072_6.peg
   MetaNetX MNXR79679

20. (S)-2-Aceto-2-hydroxybutanoate isomerase, EC 1.1.1.86, 5.4.99.3
   (S)-2-Aceto-2-hydroxybutanoate <-> (R)-3-Hydroxy-3-methyl-2-oxopentanoate  (cytosol)
   Genes: F976_RS19935
   MetaNetX MNXR76597

21. (R)-2,3-Dihydroxy-3-methylpentanoate:NADP+ oxidoreductase, EC 1.1.1.86
   (R)-2,3-Dihydroxy-3-methylpentanoate + NADP+ <-> (R)-3-Hydroxy-3-methyl-2-oxopentanoate + H+ + NADPH  (cytosol)
   Genes: F976_RS19935
   MetaNetX MNXR83171

22. ketol-acid reductoisomerase (2-Acetolactate), EC 1.1.1.86
   (S)-2-Aceto-2-hydroxybutanoate + H+ + NADPH <-> (R)-2,3-Dihydroxy-3-methylpentanoate + NADP+  (cytosol)
   Genes: 1217644.3.3070.peg

23. Dihydroxy-acid dehydratase (2,3-dihydroxy-3-methylpentanoate), EC 4.2.1.9
   (R)-2,3-Dihydroxy-3-methylpentanoate -> 3-methyl-2-oxopentanoate + H2O  (cytosol)
   Genes: 1217644.3.69.peg
   MetaNetX MNXR79704

24. pyruvatethiamin diphosphate acetaldehydetransferase, EC 2.2.1.6
   H+ + Pyruvate + Thiamine diphosphate -> CO2 + Hydroxy ethyl Thiamin diphosphate  (cytosol)
   Genes: F976_RS09740 or (F976_RS19940 and F976_RS19945) or F976_RS05270
   MetaNetX MNXR73600

25. 2-Acetolactate pyruvate-lyase (carboxylating), EC 2.2.1.6
   (S)-2-Acetolactate + Thiamine diphosphate <-> Hydroxy ethyl Thiamin diphosphate + Pyruvate  (cytosol)
   Genes: 1217644.3.3071_7.peg or 1217644.3.3072_6.peg
   MetaNetX MNXR70454

26. Lipoamide synthase, EC 1.2.4.1
   S-Acetyldihydrolipoamide + Thiamine diphosphate -> Hydroxy ethyl Thiamin diphosphate + lipoamide  (cytosol)
   Genes: F976_RS05270
   MetaNetX MNXR79609

27. 3-isopropylmalate dehydrogenase (EC 1.1.1.85)
   3-Carboxy-2-hydroxy-4-methylpentanoate + NAD+ <-> 3-Carboxy-4-methyl-2-oxopentanoate + H+ + NADH  (cytosol)
   Genes: 1217644.3.3174.peg
   MetaNetX MNXR3132

28. 2-Oxo-4-methyl-3-carboxypentanoate decarboxylation, EC 1.1.1.85
   3-Carboxy-4-methyl-2-oxopentanoate + H+ -> 4-methyl-2-oxopentanoate + CO2  (cytosol)
   MetaNetX MNXR3962

29. 3-isopropylmalate dehydratase, EC 4.2.1.33
   3-Carboxy-2-hydroxy-4-methylpentanoate <-> 2-Isopropylmaleate + H2O  (cytosol)
   Genes: 1217644.3.3176_16.peg or 1217644.3.3177_15.peg
   MetaNetX MNXR3134

30. 2-isopropylmalate hydratase, EC 4.2.1.33
   2-Isopropylmaleate + H2O <-> 3-Carboxy-3-hydroxy-4-methylpentanoate  (cytosol)
   Genes: 1217644.3.3176_16.peg or 1217644.3.3177_15.peg
   MetaNetX MNXR3133

31. ketol-acid reductoisomerase (2,3-dihydroxy-3-methylbutanoate), EC 1.1.1.86
   (R)-2,3-Dihydroxy-3-methylbutanoate + NADP+ <-> (S)-2-Acetolactate + H+ + NADPH  (cytosol)
   Genes: 1217644.3.3070.peg
   MetaNetX MNXR69294

32. (S)-2-Acetolactate isomerase, EC 5.4.99.3, 1.1.1.86
   (S)-2-Acetolactate <-> 2-Oxo-3-hydroxyisovalerate  (cytosol)
   Genes: 1217644.3.3070.peg
   MetaNetX MNXR74397

33. ketol-acid reductoisomerase (2,3-dihydroxy-3-methylbutanoate), EC 1.1.1.86
   (R)-2,3-Dihydroxy-3-methylbutanoate + NADP+ <-> 2-Oxo-3-hydroxyisovalerate + H+ + NADPH  (cytosol)
   Genes: 1217644.3.3070.peg
   MetaNetX MNXR74267

34. 2-Methylacetyl-CoA thiolase, EC 2.3.1.16
   2-methylacetoacetyl-CoA(4-) + CoA -> Acetyl-CoA + Propanoyl-CoA  (cytosol)
   Genes: F976_RS13985 or F976_RS11765 or F976_RS07900 or F976_RS07945 or F976_RS21015
   MetaNetX MNXR342

35. methylmalonate-semialdehyde dehydrogenase (malonic semialdehyde), EC 1.2.1.27
   CoA + 3-oxopropanoate + NAD+ -> Acetyl-CoA + CO2 + NADH  (cytosol)
   Genes: F976_RS21975 or F976_RS10855
   MetaNetX MNXR3607

36. 3-oxoacid CoA-transferase (Succinyl-CoA: acetoacetate), EC 2.8.3.5
   Acetoacetate + Succinyl-CoA -> Acetoacetyl-CoA + Succinate  (cytosol)

Subsystem: Valine, leucine, and isoleucine metabolism